One subsystem of filtered-Reactions.tbl (DriesClose/Validation-PaRMMoSaHN), a genome-scale metabolic model of an organism or community that the file does not name: 17 reactions and 2 genes.

1. ATP:2'-deoxy-5-hydroxymethylcytidine-5'-diphosphate phosphotransferase, EC 2.7.4.6
   ATP + 2'-Deoxy-5-hydroxymethylcytidine-5'-diphosphate <-> ADP + 2'-Deoxy-5-hydroxymethylcytidine-5'-triphosphate  (cytosol)
   Genes: OCPOBL_24870

2. ATP:UDP phosphotransferase, EC 2.7.4.6
   ATP + UDP <-> ADP + UTP  (cytosol)
   Genes: OCPOBL_24870

3. ATP:GDP phosphotransferase, EC 2.7.4.6
   ATP + GDP <-> ADP + GTP  (cytosol)
   Genes: OCPOBL_24870

4. ATP:nucleoside-diphosphate phosphotransferase, EC 2.7.4.6
   ATP + NDP <-> ADP + NTP  (cytosol)
   Genes: OCPOBL_24870

5. ATP:CDP phosphotransferase, EC 2.7.4.6
   ATP + CDP <-> ADP + CTP  (cytosol)
   Genes: OCPOBL_24870

6. ATP:IDP phosphotransferase, EC 2.7.4.6
   ATP + IDP <-> ADP + ITP  (cytosol)
   Genes: OCPOBL_24870

7. ATP:dTDP phosphotransferase, EC 2.7.4.6
   ATP + dTDP <-> ADP + TTP  (cytosol)
   Genes: OCPOBL_24870

8. ATP:dIDP phosphotransferase, EC 2.7.4.6
   ATP + dIDP <-> ADP + dITP  (cytosol)
   Genes: OCPOBL_24870

9. ATP:dADP phosphotransferase, EC 2.7.4.6
   ATP + dADP <-> ADP + dATP  (cytosol)
   Genes: OCPOBL_24870

10. ATP:dGDP phosphotransferase, EC 2.7.4.6
   ATP + dGDP <-> ADP + dGTP  (cytosol)
   Genes: OCPOBL_24870

11. ATP:dCDP phosphotransferase, EC 2.7.4.6
   ATP + dCDP <-> ADP + dCTP  (cytosol)
   Genes: OCPOBL_24870

12. ATP:dUDP phosphotransferase, EC 2.7.4.6
   ATP + dUDP <-> ADP + dUTP  (cytosol)
   Genes: OCPOBL_24870

13. 2'-Deoxyadenosine 5'-diphosphate:oxidized-thioredoxin 2'-oxidoreductase, EC 1.17.4.1
   ADP + trdrd -> H2O + dADP + trdox  (cytosol)
   Genes: OCPOBL_02510

14. 2'-Deoxyribonucleoside diphosphate:oxidized-thioredoxin 2'-oxidoreductase, EC 1.17.4.1
   H2O + trdox + 2'-Deoxyribonucleoside diphosphate <-> trdrd + Ribonucleoside diphosphate  (cytosol)
   Genes: OCPOBL_02510

15. 2'-Deoxyguanosine 5'-diphosphate:oxidized-thioredoxin 2'-oxidoreductase, EC 1.17.4.1
   GDP + trdrd -> H2O + dGDP + trdox  (cytosol)
   Genes: OCPOBL_02510

16. 2'-Deoxyuridine 5'-diphosphate:oxidized-thioredoxin 2'-oxidoreductase, EC 1.17.4.1
   UDP + trdrd -> H2O + dUDP + trdox  (cytosol)
   Genes: OCPOBL_02510

17. 2'-Deoxycytidine diphosphate:oxidized-thioredoxin 2'-oxidoreductase, EC 1.17.4.1
   CDP + trdrd -> H2O + dCDP + trdox  (cytosol)
   Genes: OCPOBL_02510

Subsystem: pyrimidine deoxyribonucleotides biosynthesis from CTP